One subsystem of GCA_900475675.1 (dienerlab/2026_strain_course), a genome-scale metabolic model of an organism or community that the file does not name: 3 reactions and 2 genes.

1. 3-oxoadipate:NAD+ oxidoreductase, EC 1.3.1.32
   H+ + NADH + Maleylacetate -> NAD + 3-Oxoadipate  (cytosol)
   Genes: LS483403_1_545 or LS483403_1_648

2. 3-oxoadipate:NADP+ oxidoreductase, EC 1.3.1.32
   H+ + NADPH + Maleylacetate -> NADP + 3-Oxoadipate  (cytosol)
   Genes: LS483403_1_545 or LS483403_1_648

3. maleylacetate reductase, EC 1.3.1.32
   H+ + NADH + 5-Methylmaleylacetate -> NAD + 2-Methyl-3-oxoadipate  (cytosol)
   Genes: LS483403_1_545 or LS483403_1_648

Subsystem: 3-chlorocatechol degradation I (ortho)